One subsystem of KBase model GCF_000014205.1, a genome-scale metabolic model of Streptococcus sanguinis SK36: 5 reactions and 2 genes.
The model file names no subsystems; reactions are grouped by the subsystem or pathway that their identifiers have in BiGG, VMH, KEGG or MetaCyc, so a group may be only a fragment of its pathway.

1. 2-Phosphoglycolate phosphohydrolase, EC 3.1.3.18
   H2O + 2-Phosphoglycolate => Phosphate + Glycolate  (cytosol)
   Genes: SSA_2363

2. Glycolate:NADP+ oxidoreductase, EC 1.1.1.26, 1.1.1.79
   NADP + Glycolate <=> NADPH + Glyoxalate + H+  (cytosol)
   Genes: SSA_2085

3. Glycolate:NAD+ oxidoreductase, EC 1.1.1.26, 1.1.1.29, 1.1.99.14
   NAD + Glycolate <=> NADH + Glyoxalate + H+  (cytosol)
   Genes: SSA_2085

4. isocitrate glyoxylate-lyase (succinate-forming), EC 4.1.3.1
   Succinate + Glyoxalate => Isocitrate  (cytosol)

5. glycolaldehyde:NAD+ oxidoreductase, EC 1.2.1.21
   H2O + NAD + Glycolaldehyde => NADH + 2 H+ + Glycolate  (cytosol)

Subsystem: Glyoxylate and dicarboxylate metabolism